Organism: Burkholderia cepacia GG4
Category: Metabolite Pathway / Metabolic
Propagated by homology from SMP0000938

## Description
The pathways of the metabolism of phenylalaline begins with the conversion of chorismate to prephenate through a P-protein (chorismate mutase:pheA). Prephenate then interacts with a hydrogen ion through the same previous enzyme resulting in a release of carbon dioxide, water and a phenolpyruvic acid. Three enzymes those enconde by tyrB, aspC and ilvE are involved in catalyzing the third step of these pathways, all three can contribute to the synthesis of phenylalanine: only tyrB and aspC contribute to biosynthesis of tyrosine. Phenolpyruvic acid can also be obtained from a reversivle reaction with ammonia, a reduced acceptor and a D-amino acid dehydrogenase, resulting in a water, an acceptor and a D-phenylalanine, which can be then transported into the periplasmic space by aromatic amino acid exporter. L-phenylalanine also interacts in two reversible reactions, one involved with oxygen through a catalase peroxidase resulting in a carbon dioxide and 2-phenylacetamide. The other reaction involved an interaction with oxygen through a phenylalanine aminotransferase resulting in a oxoglutaric acid and phenylpyruvic acid. L-phenylalanine can be imported into the cytoplasm through an aromatic amino acid:H+ symporter AroP. The compound can also be imported into the periplasmic space through a transporter: L-amino acid efflux transporter.

Pathway: Phenylalanine Metabolism (SMP0423738)